# Cardiolipin Biosynthesis CL(12:0/22:1(9Z)/12:0/22:1(11Z)) (PW008058)

Organism: Saccharomyces cerevisiae S288C
Source: YMDB

## Reactions of these enzymes among the pathway's metabolites
1. PA(12:0/22:1(9Z)) + Hydrogen Ion + Cytidine triphosphate => Pyrophosphate + CDP-DG(12:0/22:1(9Z)); enzyme: Phosphatidate cytidylyltransferase (CDS1), Phosphatidate cytidylyltransferase, mitochondrial (TAM41)
2. CDP-DG(12:0/22:1(9Z)) + Glycerol 3-phosphate => PGP(12:0/22:1(9Z)) + Hydrogen Ion + Cytidine monophosphate; enzyme: CDP-diacylglycerol--glycerol-3-phosphate 3-phosphatidyltransferase (PGS1)
3. PGP(12:0/22:1(9Z)) + Water => Phosphate + PG(12:0/22:1(9Z)); enzyme: Phosphatidylglycerophosphatase GEP4, mitochondrial (GEP4)
4. PG(12:0/22:1(9Z)) + CDP-DG(16:0/16:0) => Cytidine monophosphate + Hydrogen Ion + CL(12:0/22:1(9Z)/12:0/22:1(11Z)); enzyme: Cardiolipin synthase (CRD1)
5. CL(12:0/22:1(9Z)/12:0/22:1(11Z)) => 1-MLCL(0:0/16:0/16:0/16:0); enzyme: Cld1p (N1P9W4)
6. 2-MLCL(16:0/16:0/16:0/0:0) => CL(12:0/22:1(9Z)/12:0/22:1(11Z)); enzyme: Taz1p (N1NWI7)

## Proteins
Probable 1-acyl-sn-glycerol-3-phosphate acyltransferase (SLC1, YDL052C, P33333); Glycerol-3-phosphate O-acyltransferase 1 (GPT1, YBL011W, P32784); Glycerol-3-phosphate O-acyltransferase 2 (GPT2, YKR067W, P36148); Lysophospholipid acyltransferase (ALE1, YOR175C, Q08548); CDP-diacylglycerol--glycerol-3-phosphate 3-phosphatidyltransferase (PGS1, YCL004W, P25578); Phosphatidate cytidylyltransferase (CDS1, YBR029C, P38221); Cardiolipin synthase (CRD1, YDL142C, Q07560); Lipase 5 (TGL5, YOR081C, Q12043); Lipase 4 (TGL4, YKR089C, P36165); Phosphatidylglycerophosphatase GEP4, mitochondrial (GEP4, YHR100C, P38812); Taz1p (N1NWI7); Cld1p (N1P9W4); Mitochondrial distribution and morphology protein 35 (MDM35, YKL053C-A, O60200); Mitochondrial distribution and morphology protein 10 (MDM10, YAL010C, P18409); Maintenance of mitochondrial morphology protein 1 (MMM1, YLL006W, P41800); Mitochondrial distribution and morphology protein 34 (MDM34, YGL219C, P53083); Phosphatidate cytidylyltransferase, mitochondrial (TAM41, YGR046W, P53230); Protein UPS1, mitochondrial (UPS1, YLR193C, Q05776); Lysophosphatidic acid:oleoyl-CoA acyltransferase 1 (LOA1, YPR139C, Q06508); Mitochondrial distribution and morphology protein 12 (MDM12, YOL009C, Q92328)

## Metabolites
Coenzyme A; Glycerol 3-phosphate; Pyrophosphate; LPA(16:0/0:0); Cytidine triphosphate; Palmityl-CoA; Dihydroxyacetone phosphate; Cytidine monophosphate; NADPH; NADP; hexadec-2-enoyl-CoA; palmitoyl-CoA; hydron; water; phosphate; PA(16:0/16:1(9Z)); CL(12:0/22:1(9Z)/12:0/22:1(11Z)); 1-MLCL(0:0/16:0/16:0/16:0); 2-MLCL(16:0/16:0/16:0/0:0); CDP-DG(12:0/22:1(9Z)); CDP-DG(16:0/16:0); PA(12:0/22:1(9Z)); PGP(12:0/22:1(9Z)); PG(12:0/22:1(9Z)); Glycerone phosphate